BovataMiyake (maureencarey/paradigm): Methionine Metabolism
Organism: an organism or community that the file does not name
7 reactions and 5 genes.
The model file names no subsystems; reactions are grouped by the subsystem or pathway that their identifiers have in BiGG, VMH, KEGG or MetaCyc, so a group may be only a fragment of its pathway.

1. L-methionine-R-sulfoxide reductase (METSOXR2), EC 1.8.4.14, 1.8.4.13, 1.8.4.11
   L-methionine-R-sulfoxide + Reduced thioredoxin => H2O + L-Methionine + Oxidized thioredoxin  (cytosol)
   Genes: BOVATA_019740-t37_1-p1 or BOVATA_030490-t37_1-p1

2. Methionine adenosyltransferase (METAT), EC 2.5.1.6
   ATP + H2O + L-Methionine => S-Adenosyl-L-methionine + Phosphate + Diphosphate  (cytosol)
   Genes: BOVATA_000270-t37_1-p1

3. Diphthine synthase (DIPS), EC 2.1.1.98
   S-Adenosyl-L-methionine + 2 3 Carboxy 3 aminopropyl L histidine => S-Adenosyl-L-homocysteine + 2 3 Carboxy 3 methylammonio propyl L histidine + H+  (cytosol)
   Genes: BOVATA_015090-t37_1-p1

4. Adenosylhomocysteinase (AHCi), EC 3.3.1.1
   S-Adenosyl-L-homocysteine + H2O => Adenosine + L-Homocysteine  (cytosol)
   Genes: BOVATA_027500-t37_1-p1

5. Homocysteine S-methyltransferase (HCYSMT), EC 2.1.1.10
   S-Adenosyl-L-methionine + L-Homocysteine => S-Adenosyl-L-homocysteine + H+ + L-Methionine  (cytosol)

6. L-methionine-S-oxide reductase (METSOXR1), EC 1.8.4.14, 1.8.4.13, 1.8.4.11
   L-Methionine Sulfoxide + Reduced thioredoxin => H2O + L-Methionine + Oxidized thioredoxin  (cytosol)
   Genes: BOVATA_019740-t37_1-p1 or BOVATA_030490-t37_1-p1

7. O succinylhomoserine lyase  H2S (SHSL2), EC 2.5.1.-, 2.5.1.48
   Hydrogen sulfide + O-Succinyl-L-homoserine => L-Homocysteine + Succinate  (cytosol)